Vitamin B6 metabolism in Escherichia coli KTE198
Subsystem of AGORA2 Escherichia coli KTE198, a genome-scale metabolic model of Escherichia coli KTE198, version 2.01. It holds 15 reactions and 24 genes.

1. Erythrose 4-phosphate dehydrogenase (E4PD), EC 1.2.1.72
   D-Erythrose 4-phosphate + H2O + NAD+ <-> 4-Phospho-D-erythronate + 2 H+ + NADH  (cytosol)
   Genes: (A157_RS03380 or A157_RS03370 or A157_RS03375 or A157_RS01800) or (WP_000218480.1 or A157_RS19445)

2. Erythronate 4-phosphate (4per) dehydrogenase (PERD), EC 1.1.1.290
   4-Phospho-D-erythronate + NAD+ <-> H+ + NADH + 2-Oxo-3-hydroxy-4-phosphobutanoate  (cytosol)
   Genes: 1181744.3.3279_3.peg

3. O-Phospho-4-hydroxy-L-threonine:2-oxoglutarate aminotransferase (OHPBAT), EC 2.6.1.52
   L-glutamate + 2-Oxo-3-hydroxy-4-phosphobutanoate <-> 2-Oxoglutarate + O-Phospho-4-hydroxy-L-threonine  (cytosol)
   Genes: 1181744.3.1453.peg

4. 4-Hydroxy-L-threonine synthase (4HTHRS), EC 4.2.3.1
   H2O + O-Phospho-4-hydroxy-L-threonine -> 4-Hydroxy-L-threonine + phosphate  (cytosol)
   Genes: WP_000781063.1 or A157_RS11190

5. NAD-dependent threonine 4-phosphate dehydrogenase (PHTHRDH), EC 1.1.1.262
   NAD+ + O-Phospho-4-hydroxy-L-threonine <-> 2-Amino-3-oxo-4-phosphonooxybutyrate + H+ + NADH  (cytosol)
   Genes: 1181744.3.528_6.peg

6. 4-hydroxythreonine-4-phosphate dehydrogenase (AMOPBHL), EC 1.1.1.262
   2-Amino-3-oxo-4-phosphonooxybutyrate + H+ -> 3-Amino-2-oxopropyl phosphate + CO2  (cytosol)
   Genes: WP_000241277.1 or A157_RS10950

7. pyridoxine 5-phosphate synthase (PDX5PSYN), EC 2.6.99.2
   3-Amino-2-oxopropyl phosphate + 1-deoxy-D-xylulose 5-phosphate -> 2 H2O + H+ + Pyridoxine 5-phosphate + phosphate  (cytosol)
   Genes: 1181744.3.3560.peg

8. Pyridoxine 5-Phosphate Oxidase (PDX5PO), EC 1.4.3.5
   O2 + Pyridoxine 5-phosphate -> Hydrogen peroxide + Pyridoxal 5-phosphate  (cytosol)
   Genes: 1181744.3.2340.peg

9. Pyridoxal 5-Phosphate Phosphatase (PYDXPP), EC 3.1.3.74
   H2O + Pyridoxal 5-phosphate -> phosphate + Pyridoxal  (cytosol)
   Genes: 1181744.3.1252_16.peg

10. Pyridoxal Kinase (PYDXK), EC 2.7.1.35
   ATP + Pyridoxal -> ADP + H+ + Pyridoxal 5-phosphate  (cytosol)
   Genes: 1181744.3.2338_11.peg or 1181744.3.3359_11.peg

11. pyridoxine 5-phosphate oxidase (anaerboic (PDX5PO2), EC 1.4.3.5
   NAD+ + Pyridoxine 5-phosphate -> H+ + NADH + Pyridoxal 5-phosphate  (cytosol)

12. 4-(phosphonooxy)threonine:NAD oxidoreductase (POTOR)
   NAD+ + O-Phospho-4-hydroxy-L-threonine <-> 3-Amino-2-oxopropyl phosphate + CO2 + NADH  (cytosol)
   Genes: WP_000241277.1 or A157_RS10950

13. Pyridoxamine Kinase (PYDAMK), EC 2.7.1.35
   ATP + Pyridoxamine -> ADP + H+ + Pyridoxamine 5-phosphate  (cytosol)
   Genes: (A157_RS22070 or WP_000789751.1 or A157_RS02465) or (WP_000241662.1 or A157_RS11195)

14. Pyridoxamine 5-Phosphate Oxidase (PYAM5POr), EC 1.4.3.5
   H2O + O2 + Pyridoxamine 5-phosphate -> Hydrogen peroxide + Ammonium + Pyridoxal 5-phosphate  (cytosol)
   Genes: A157_RS02455

15. Pyridoxine Kinase (PYDXNK), EC 2.7.1.35
   ATP + Pyridoxine -> ADP + H+ + Pyridoxine 5-phosphate  (cytosol)
   Genes: (A157_RS22070 or A157_RS02465 or WP_000789751.1) or (A157_RS11195 or WP_000241662.1)

Genes: WP_000781063.1, A157_RS11190, WP_000241277.1, A157_RS10950, A157_RS03380, A157_RS03370, A157_RS03375, A157_RS01800, WP_000218480.1, A157_RS19445, 1181744.3.1453.peg, 1181744.3.2340.peg, 1181744.3.3560.peg, 1181744.3.3279_3.peg, 1181744.3.528_6.peg, A157_RS02455, A157_RS22070, WP_000789751.1, A157_RS02465, WP_000241662.1, A157_RS11195, 1181744.3.2338_11.peg, 1181744.3.3359_11.peg, 1181744.3.1252_16.peg